Organism: Saccharomyces cerevisiae
Category: Metabolite Pathway / Metabolic

## Summary
The biosynthesis of cardiolipin (CL) begins in the endoplasmic reticulum. Glycerone phosphate interacts with an NADPH resulting in the release of NADP and glycerol 3-phosphate. Glycerol 3-phosphate reacts with glycerol-3-phosphate O-acyltransferase resulting in the release of 1-acyl-sn-glycerol 3-phosphate (lysophosphatidic acid or LysoPA). The resulting compound reacts with an acyl-CoA via lysophosphatidate acyltransferase, resulting in the release of a phosphatidic acid (PA or 1,2-diacyl-sn-glycerol 3-phosphate). Phosphatidic acid is transported to the mitochondrial outer membrane. Once in, it gets transported into the mitochondrial inner membrane. The phosphatidic acid reacts with cytidine triphosphate through a phosphatidate cytidyltransferase resulting in the release of a CDP-diacylglycerol (CDP-DG). The resulting compound reacts with a glycerol 3-phosphate through a CDP-diacylglycerol-glycerol-3-phosphate 3-phosphatidyltransferase resulting in the release of cytidine monophosphate and phosphatidylglycerophosphate (PGP). PGP reacts with phosphatidylglycerophosphatase GEP4 resulting in the release of phosphatidylglycerol (PG). PG reacts with a CDP-DG through a cardiolipin synthase resulting in the release of CL and cytidine monophosphate. Cardiolipin remodelling begins with the removal of an acyl chain to form 1-monolysocardiolipin (1-MLCL) via the lipase Cld1p. This is followed by the enzyme Taz1p transferring an acyl chain from a phospholipid (e.g. phosphatidylcholine) to reform cardiolipin.

## Reactions
1. Hydrogen Ion + Glycerone phosphate + NADPH => NADP + Glycerol 3-phosphate
2. (2E)-Hexadecenoyl-CoA + Glycerol 3-phosphate => Coenzyme A + 1-palmitoylglycerol 3-phosphate; enzyme: Glycerol-3-phosphate O-acyltransferase (GPT2, SCT1)
3. Palmityl-CoA + 1-palmitoylglycerol 3-phosphate => Coenzyme A + PA(12:0/14:1(11Z)); enzyme: oleoyl-CoA: lysophosphatidate acyltransferase (LOA1, ALE1, TGL4, SLC1, TGL5)
4. Transport: PA(12:0/14:1(11Z)) [Endoplasmic Reticulum] => PA(12:0/14:1(11Z)) [Mitochondrial Outer Membrane]; transporter: ERMES COMPLEX (MMM1, MDM12, MDM10, MDM34)
5. Transport: PA(12:0/14:1(11Z)) [Mitochondrial Outer Membrane] => PA(12:0/14:1(11Z)) [Inner Membrane]; transporter: Ups1/Mdm35p heterodimer (UPS1, MDM35)
6. PA(12:0/14:1(11Z)) + Cytidine triphosphate + Hydrogen Ion => CDP-DG(12:0/14:1(11Z)) + Pyrophosphate; enzyme: Phosphatidate cytidylyltransferase (CDS1, TAM41); EC 2.7.7.41
7. CDP-DG(12:0/14:1(11Z)) + Glycerol 3-phosphate => Cytidine monophosphate + PGP(16:0/16:0) + Hydrogen Ion; enzyme: CDP-diacylglycerol--glycerol-3-phosphate 3-phosphatidyltransferase (PGS1); EC 2.7.8.5
8. Water + PGP(16:0/16:0) => PG(16:0/16:0) + Phosphate; enzyme: Phosphatidylglycerophosphatase GEP4, mitochondrial (GEP4); EC 3.1.3.27
9. PG(16:0/16:0) + CDP-DG(20:1(13Z)/24:1(11Z)) => Cytidine monophosphate + CL(12:0/14:1(11Z)/20:1(13Z)/24:1(11Z)) + Hydrogen Ion; enzyme: Cardiolipin synthase (CMP-forming) (CRD1); EC 2.7.8.41
10. CL(12:0/14:1(11Z)/20:1(13Z)/24:1(11Z)) => CL(12:0/14:1(11Z)/20:1(13Z)/24:1(11Z)) (the change is not specified)
11. CL(12:0/14:1(11Z)/20:1(13Z)/24:1(11Z)) => 1-MLCL(0:0/16:0/16:0/16:0); enzyme: lipase Cldp1 (CENPK1137D_3078)
12. 1-MLCL(0:0/16:0/16:0/16:0) => 2-MLCL(16:0/16:0/16:0/0:0)
13. 2-MLCL(16:0/16:0/16:0/0:0) => 2-MLCL(16:0/16:0/16:0/0:0) (the change is not specified)
14. 2-MLCL(16:0/16:0/16:0/0:0) => CL(12:0/14:1(11Z)/20:1(13Z)/24:1(11Z)); enzyme: transacylase Taz1p (CENPK1137D_1833)

## Proteins
Glycerol-3-phosphate O-acyltransferase 2 (GPT2, P36148); Glycerol-3-phosphate O-acyltransferase 1 (SCT1, P32784); acyl-CoA:lyso-phospholipid acyltransferase (ALE1, Q08548); Probable 1-acyl-sn-glycerol-3-phosphate acyltransferase (SLC1, P33333); Lipase 4 (TGL4, P36165); Lysophosphatidic acid:oleoyl-CoA acyltransferase 1 (LOA1, Q06508); Lipase 5 (TGL5, Q12043); CDP-diacylglycerol--glycerol-3-phosphate 3-phosphatidyltransferase (PGS1, P25578); Phosphatidate cytidylyltransferase, mitochondrial (TAM41, P53230); Phosphatidylglycerophosphatase GEP4, mitochondrial (GEP4, P38812); Protein UPS1, mitochondrial (UPS1, Q05776); Mitochondrial distribution and morphology protein 34 (MDM34, P53083); Phosphatidate cytidylyltransferase (CDS1, P38221); Mitochondrial distribution and morphology protein 35 (MDM35, O60200); Maintenance of mitochondrial morphology protein 1 (MMM1, P41800); Mitochondrial distribution and morphology protein 10 (MDM10, P18409); Mitochondrial distribution and morphology protein 12 (MDM12, Q92328); Cardiolipin synthase (CMP-forming) (CRD1, Q07560); lipase Cldp1 (CENPK1137D_3078, N1P9W4); transacylase Taz1p (CENPK1137D_1833, N1NWI7)

## Metabolites
(2E)-Hexadecenoyl-CoA; 1-MLCL(0:0/16:0/16:0/16:0); 1-palmitoylglycerol 3-phosphate; 2-MLCL(16:0/16:0/16:0/0:0); CDP-DG(12:0/14:1(11Z)); CDP-DG(20:1(13Z)/24:1(11Z)); CL(12:0/14:1(11Z)/20:1(13Z)/24:1(11Z)); Coenzyme A; Cytidine monophosphate; Cytidine triphosphate; Glycerol 3-phosphate; Glycerone phosphate; Hydrogen Ion; NADP; NADPH; PA(12:0/14:1(11Z)); PG(16:0/16:0); PGP(16:0/16:0); Palmityl-CoA; Phosphate; Pyrophosphate; Water

## References
PMID 8196651, PMID 7961476, PMID 15210723, PMID 7476212, PMID 8789261, PMID 9169874, PMID 11544256, PMID 8196765, PMID 24374639, PMID 7608137, PMID 1332308, PMID 8972579, PMID 8203164

Pathway: Cardiolipin Biosynthesis CL(12:0/14:1(11Z)/20:1(13Z)/24:1(11Z)) (SMP0005757, PW006555)